# Biosynthesis of cofactors - Bacteroides xylanisolvens
KEGG pathway bxy01240
Organism: Bacteroides xylanisolvens (Prokaryotes > Bacteria > Bacteroidota > Bacteroides)
Derived from the reference map by orthology, which does not show that the pathway is active here.
Class: Pathway map

Tetrahydrofolate biosynthesis, GTP => THF (module M00126, complete in this genome)
1) GTP => Formamidopyrimidine nucleoside triphosphate. GTP + H2O <=> Formamidopyrimidine nucleoside triphosphate (R00428, EC 3.5.4.16). Catalysed by GTP cyclohydrolase IA: BXY_30420.
2) Formamidopyrimidine nucleoside triphosphate => 2,5-Diaminopyrimidine nucleoside triphosphate. Formamidopyrimidine nucleoside triphosphate + H2O <=> 2,5-Diaminopyrimidine nucleoside triphosphate + Formate (R05046, EC 3.5.4.16). Catalysed by GTP cyclohydrolase IA: BXY_30420.
3) 2,5-Diaminopyrimidine nucleoside triphosphate <=> 2,5-Diamino-6-(5'-triphosphoryl-3',4'-trihydroxy-2'-oxopentyl)-amino-4-oxopyrimidine (R05048, EC 3.5.4.16). Catalysed by GTP cyclohydrolase IA: BXY_30420.
4) 2,5-Diamino-6-(5'-triphosphoryl-3',4'-trihydroxy-2'-oxopentyl)-amino-4-oxopyrimidine => 7,8-Dihydroneopterin 3'-triphosphate. 7,8-Dihydroneopterin 3'-triphosphate + H2O <=> 2,5-Diamino-6-(5'-triphosphoryl-3',4'-trihydroxy-2'-oxopentyl)-amino-4-oxopyrimidine (R04639, EC 3.5.4.16). Catalysed by GTP cyclohydrolase IA: BXY_30420.
5) 7,8-Dihydroneopterin 3'-triphosphate => Dihydroneopterin phosphate. Reaction R04638. No gene is listed for this step.
6) Dihydroneopterin phosphate => 7,8-Dihydroneopterin. Reaction R04621. No gene is listed for this step.
* Alternative to steps 5-6: 7,8-Dihydroneopterin 3'-triphosphate => 7,8-Dihydroneopterin. 7,8-Dihydroneopterin 3'-triphosphate + 3 H2O <=> 7,8-Dihydroneopterin + 3 Orthophosphate (R04620, EC 3.1.3.1). Catalysed by alkaline phosphatase: BXY_22530, BXY_30600, BXY_47680.
7) 7,8-Dihydroneopterin => 6-(Hydroxymethyl)-7,8-dihydropterin. 7,8-Dihydroneopterin <=> Glycolaldehyde + 6-(Hydroxymethyl)-7,8-dihydropterin (R03504, EC 4.1.2.25). Catalysed by 7,8-dihydroneopterin aldolase/epimerase/oxygenase: BXY_11350.
8) 6-(Hydroxymethyl)-7,8-dihydropterin => 6-Hydroxymethyl-7,8-dihydropterin diphosphate. ATP + 6-(Hydroxymethyl)-7,8-dihydropterin <=> AMP + 6-Hydroxymethyl-7,8-dihydropterin diphosphate (R03503, EC 2.7.6.3). Catalysed by 2-amino-4-hydroxy-6-hydroxymethyldihydropteridine diphosphokinase: BXY_03250, BXY_23540.
9) From the product of step 7: 6-(Hydroxymethyl)-7,8-dihydropterin => Dihydropteroate. 6-(Hydroxymethyl)-7,8-dihydropterin + 4-Aminobenzoate <=> Dihydropteroate + H2O (R03066, EC 2.5.1.15). Catalysed by dihydropteroate synthase: BXY_29640.
10) From the product of step 8: 6-Hydroxymethyl-7,8-dihydropterin diphosphate => Dihydropteroate. 6-Hydroxymethyl-7,8-dihydropterin diphosphate + 4-Aminobenzoate <=> Diphosphate + Dihydropteroate (R03067, EC 2.5.1.15). Catalysed by dihydropteroate synthase: BXY_29640.
11) Dihydropteroate => Dihydrofolate. ATP + Dihydropteroate + L-Glutamate <=> ADP + Orthophosphate + Dihydrofolate (R02237, EC 6.3.2.12, 6.3.2.17). Catalysed by dihydrofolate synthase / folylpolyglutamate synthase: BXY_43020.
12) Dihydrofolate <=> Tetrahydrofolate. Tetrahydrofolate + NAD+ <=> Dihydrofolate + NADH + H+ (R00936, EC 1.5.1.3). Catalysed by dihydrofolate reductase: BXY_12560. Alternatively: Tetrahydrofolate + NADP+ <=> Dihydrofolate + NADPH + H+ (R00939, EC 1.5.1.3). Catalysed by dihydrofolate reductase: BXY_12560.

NAD biosynthesis, aspartate => quinolinate => NAD (module M00115, complete in this genome)
1) L-Aspartate => Iminoaspartate. L-Aspartate + Oxygen <=> Iminoaspartate + Hydrogen peroxide (R00481, EC 1.4.3.16). Catalysed by L-aspartate oxidase: BXY_23260. Alternatively: L-Aspartate + NAD+ <=> Iminoaspartate + NADH + H+ (R07410, EC 1.4.1.21). Catalysed by aspartate dehydrogenase: BXY_25590. Alternatively: L-Aspartate + NADP+ <=> Iminoaspartate + NADPH + H+ (R07407, EC 1.4.1.21). Catalysed by aspartate dehydrogenase: BXY_25590.
2) Iminoaspartate => Quinolinate. Quinolinate + 2 H2O + Orthophosphate <=> Iminoaspartate + Glycerone phosphate (R04292, EC 2.5.1.72). Catalysed by quinolinate synthase: BXY_22620.
3) Quinolinate => Nicotinate D-ribonucleotide. Nicotinate D-ribonucleotide + Diphosphate + CO2 <=> Quinolinate + 5-Phospho-alpha-D-ribose 1-diphosphate (R03348, EC 2.4.2.19). Catalysed by nicotinate-nucleotide pyrophosphorylase (carboxylating): BXY_45990.
4) Nicotinate D-ribonucleotide => Deamino-NAD+. ATP + Nicotinate D-ribonucleotide <=> Diphosphate + Deamino-NAD+ (R03005, EC 2.7.7.18). Catalysed by nicotinate-nucleotide adenylyltransferase: BXY_13540.
5) Deamino-NAD+ => NAD+. ATP + Deamino-NAD+ + L-Glutamine + H2O <=> AMP + Diphosphate + NAD+ + L-Glutamate (R00257, EC 6.3.5.1). Catalysed by NAD+ synthase (glutamine-hydrolysing): BXY_42130.

Pantothenate biosynthesis, valine/L-aspartate => pantothenate (module M00119, complete in this genome)
1) L-Valine <=> 3-Methyl-2-oxobutanoic acid. L-Valine + 2-Oxoglutarate <=> 3-Methyl-2-oxobutanoic acid + L-Glutamate (R01214, EC 2.6.1.42). Catalysed by branched-chain amino acid aminotransferase: BXY_30060.
2) 3-Methyl-2-oxobutanoic acid => 2-Dehydropantoate. 5,10-Methylenetetrahydrofolate + 3-Methyl-2-oxobutanoic acid + H2O <=> Tetrahydrofolate + 2-Dehydropantoate (R01226, EC 2.1.2.11). Catalysed by 3-methyl-2-oxobutanoate hydroxymethyltransferase: BXY_02530.
3) 2-Dehydropantoate => (R)-Pantoate. (R)-Pantoate + NADP+ <=> 2-Dehydropantoate + NADPH + H+ (R02472, EC 1.1.1.169). Catalysed by 2-dehydropantoate 2-reductase: BXY_22360.
4) New starting compound: L-Aspartate => beta-Alanine. L-Aspartate <=> beta-Alanine + CO2 (R00489, EC 4.1.1.11). Catalysed by aspartate 1-decarboxylase: BXY_34230.
5) (R)-Pantoate + beta-Alanine => Pantothenate. ATP + (R)-Pantoate + beta-Alanine <=> AMP + Diphosphate + Pantothenate (R02473, EC 6.3.2.1). Catalysed by pantoate--beta-alanine ligase: BXY_34220.

Coenzyme A biosynthesis, pantothenate => CoA (module M00120, complete in this genome)
1) Pantothenate => D-4'-Phosphopantothenate. ATP + Pantothenate <=> ADP + D-4'-Phosphopantothenate (R03018, EC 2.7.1.33). Catalysed by type III pantothenate kinase: BXY_35010.
2) D-4'-Phosphopantothenate => (R)-4'-Phosphopantothenoyl-L-cysteine. CTP + D-4'-Phosphopantothenate + L-Cysteine <=> CMP + Diphosphate + (R)-4'-Phosphopantothenoyl-L-cysteine (R04231, EC 6.3.2.5). Catalysed by phosphopantothenoylcysteine decarboxylase / phosphopantothenate---cysteine ligase: BXY_43330.
3) (R)-4'-Phosphopantothenoyl-L-cysteine => Pantetheine 4'-phosphate. (R)-4'-Phosphopantothenoyl-L-cysteine <=> Pantetheine 4'-phosphate + CO2 (R03269, EC 4.1.1.36). Catalysed by phosphopantothenoylcysteine decarboxylase / phosphopantothenate---cysteine ligase: BXY_43330.
4) Pantetheine 4'-phosphate => Dephospho-CoA. ATP + Pantetheine 4'-phosphate <=> Diphosphate + Dephospho-CoA (R03035, EC 2.7.7.3). Catalysed by pantetheine-phosphate adenylyltransferase: BXY_21260.
5) Dephospho-CoA => CoA. ATP + Dephospho-CoA <=> ADP + CoA (R00130, EC 2.7.1.24). Catalysed by dephospho-CoA kinase: BXY_37050.

Biotin biosynthesis, pimeloyl-ACP/CoA => biotin (module M00123, complete in this genome)
1) Pimeloyl-[acyl-carrier protein] => 8-Amino-7-oxononanoate. Pimeloyl-[acyl-carrier protein] + L-Alanine <=> 8-Amino-7-oxononanoate + Acyl-carrier protein + CO2 (R10124, EC 2.3.1.47). Catalysed by 8-amino-7-oxononanoate synthase: BXY_44460.
2) New starting compound: Pimeloyl-CoA => 8-Amino-7-oxononanoate. Pimeloyl-CoA + L-Alanine <=> 8-Amino-7-oxononanoate + CoA + CO2 (R03210, EC 2.3.1.47). Catalysed by 8-amino-7-oxononanoate synthase: BXY_44460.
3) 8-Amino-7-oxononanoate => 7,8-Diaminononanoate. S-Adenosyl-L-methionine + 8-Amino-7-oxononanoate <=> S-Adenosyl-4-methylthio-2-oxobutanoate + 7,8-Diaminononanoate (R03231, EC 2.6.1.62). Catalysed by adenosylmethionine---8-amino-7-oxononanoate aminotransferase: BXY_44440.
4) 7,8-Diaminononanoate => Dethiobiotin. ATP + 7,8-Diaminononanoate + CO2 <=> ADP + Orthophosphate + Dethiobiotin (R03182, EC 6.3.3.3). Catalysed by dethiobiotin synthetase: BXY_44490.
5) Dethiobiotin => Biotin. Dethiobiotin + Sulfur donor + 2 S-Adenosyl-L-methionine + 2 e- + 2 H+ <=> Biotin + 2 L-Methionine + 2 5'-Deoxyadenosine (R01078, EC 2.8.1.6). Catalysed by biotin synthase: BXY_14830.

Adenine ribonucleotide biosynthesis, IMP => ADP,ATP (module M00049, complete in this genome)
1) IMP => N6-(1,2-Dicarboxyethyl)-AMP. GTP + IMP + L-Aspartate <=> GDP + Orthophosphate + N6-(1,2-Dicarboxyethyl)-AMP (R01135, EC 6.3.4.4). Catalysed by adenylosuccinate synthase: BXY_14900.
2) N6-(1,2-Dicarboxyethyl)-AMP => AMP. N6-(1,2-Dicarboxyethyl)-AMP <=> Fumarate + AMP (R01083, EC 4.3.2.2). Catalysed by adenylosuccinate lyase: BXY_47530.
3) AMP => ADP. ATP + AMP <=> 2 ADP (R00127, EC 2.7.4.3). Catalysed by adenylate kinase: BXY_35230.
4) ADP => ATP. ATP + NDP <=> ADP + Nucleoside triphosphate (R00331, EC 2.7.4.6). Catalysed by nucleoside-diphosphate kinase: BXY_30360.

C1-unit interconversion, prokaryotes (module M00140, complete in this genome)
1) Tetrahydrofolate => 5,10-Methylenetetrahydrofolate. 5,10-Methylenetetrahydrofolate + Glycine + H2O <=> Tetrahydrofolate + L-Serine (R00945, EC 2.1.2.1). Catalysed by glycine hydroxymethyltransferase: BXY_02890.
2) 5,10-Methylenetetrahydrofolate <=> 5,10-Methenyltetrahydrofolate. 5,10-Methylenetetrahydrofolate + NADP+ <=> 5,10-Methenyltetrahydrofolate + NADPH (R01220, EC 1.5.1.5). Catalysed by methylenetetrahydrofolate dehydrogenase (NADP+) / methenyltetrahydrofolate cyclohydrolase: BXY_46180.
3) 5,10-Methenyltetrahydrofolate <=> 10-Formyltetrahydrofolate. 5,10-Methenyltetrahydrofolate + H2O <=> 10-Formyltetrahydrofolate + H+ (R01655, EC 3.5.4.9). Catalysed by methylenetetrahydrofolate dehydrogenase (NADP+) / methenyltetrahydrofolate cyclohydrolase: BXY_46180; methenyltetrahydrofolate cyclohydrolase: BXY_18170.
4) 10-Formyltetrahydrofolate => Tetrahydrofolate. Tetrahydrofolate + Formate + ATP <=> ADP + Orthophosphate + 10-Formyltetrahydrofolate (R00943, EC 6.3.4.3). Catalysed by formate--tetrahydrofolate ligase: BXY_02880.

Lipoic acid biosynthesis, plants and bacteria, octanoyl-ACP => dihydrolipoyl-E2/H (module M00881, complete in this genome)
1) Octanoyl-[acp] => [Lipoyl-carrier protein E2]-N6-octanoyl-L-lysine. Octanoyl-[acp] + Lipoyl-carrier protein E2 <=> [Lipoyl-carrier protein E2]-N6-octanoyl-L-lysine + Acyl-carrier protein (R12427, EC 2.3.1.181). Catalysed by lipoyl(octanoyl) transferase: BXY_07090.
2) [Lipoyl-carrier protein E2]-N6-octanoyl-L-lysine => Enzyme N6-(dihydrolipoyl)lysine. [Lipoyl-carrier protein E2]-N6-octanoyl-L-lysine + [Fe-S] cluster scaffold protein carrying a [4Fe-4S]2+ cluster + 2 S-Adenosyl-L-methionine + 2 Reduced [2Fe-2S] ferredoxin + 8 H+ <=> Enzyme N6-(dihydrolipoyl)lysine + [Fe-S] cluster scaffold protein + 2 Hydrogen sulfide + 4 Fe2+ + 2 L-Methionine + 2 5'-Deoxyadenosine + 2 Oxidized [2Fe-2S] ferredoxin (R12423, EC 2.8.1.8). Catalysed by lipoyl synthase: BXY_32990.
3) From the substrate of step 1: Octanoyl-[acp] => [Glycine cleavage system H]-N6-octanoyl-L-lysine. Octanoyl-[acp] + Glycine cleavage system H <=> [Glycine cleavage system H]-N6-octanoyl-L-lysine + Acyl-carrier protein (R12428, EC 2.3.1.181). Catalysed by lipoyl(octanoyl) transferase: BXY_07090.
4) [Glycine cleavage system H]-N6-octanoyl-L-lysine => Dihydrolipoylprotein. [Glycine cleavage system H]-N6-octanoyl-L-lysine + [Fe-S] cluster scaffold protein carrying a [4Fe-4S]2+ cluster + 2 S-Adenosyl-L-methionine + 2 Reduced [2Fe-2S] ferredoxin + 8 H+ <=> Dihydrolipoylprotein + [Fe-S] cluster scaffold protein + 2 Hydrogen sulfide + 4 Fe2+ + 2 L-Methionine + 2 5'-Deoxyadenosine + 2 Oxidized [2Fe-2S] ferredoxin (R12424, EC 2.8.1.8). Catalysed by lipoyl synthase: BXY_32990.

Pimeloyl-ACP biosynthesis, BioC-BioH pathway, malonyl-ACP => pimeloyl-ACP (module M00572, partly present)
1) Malonyl-[acyl-carrier protein] => Malonyl-[acp] methyl ester. S-Adenosyl-L-methionine + Malonyl-[acyl-carrier protein] <=> S-Adenosyl-L-homocysteine + Malonyl-[acp] methyl ester (R09543, EC 2.1.1.197). Catalysed by malonyl-CoA O-methyltransferase: BXY_44480.
2) Malonyl-[acp] methyl ester => 3-Ketoglutaryl-[acp] methyl ester. Malonyl-[acp] methyl ester + Malonyl-[acyl-carrier protein] <=> 3-Ketoglutaryl-[acp] methyl ester + CO2 + Acyl-carrier protein (R10115, EC 2.3.1.179). Catalysed by 3-oxoacyl-[acyl-carrier-protein] synthase II: BXY_26570.
3) 3-Ketoglutaryl-[acp] methyl ester => 3-Hydroxyglutaryl-[acp] methyl ester. 3-Ketoglutaryl-[acp] methyl ester + NADPH + H+ <=> 3-Hydroxyglutaryl-[acp] methyl ester + NADP+ (R10116, EC 1.1.1.100). Catalysed by 3-oxoacyl-[acyl-carrier protein] reductase: BXY_48340.
4) 3-Hydroxyglutaryl-[acp] methyl ester => Enoylglutaryl-[acp] methyl ester. Reaction R10117. No gene is listed for this step.
5) Enoylglutaryl-[acp] methyl ester => Glutaryl-[acp] methyl ester. Enoylglutaryl-[acp] methyl ester + NADPH + H+ <=> Glutaryl-[acp] methyl ester + NADP+ (R10118, EC 1.3.1.10). Catalysed by enoyl-[acyl-carrier protein] reductase I: BXY_32950.
6) Glutaryl-[acp] methyl ester => 3-Ketopimeloyl-[acp] methyl ester. Glutaryl-[acp] methyl ester + Malonyl-[acyl-carrier protein] <=> 3-Ketopimeloyl-[acp] methyl ester + CO2 + Acyl-carrier protein (R10119, EC 2.3.1.179). Catalysed by 3-oxoacyl-[acyl-carrier-protein] synthase II: BXY_26570.
7) 3-Ketopimeloyl-[acp] methyl ester => 3-Hydroxypimeloyl-[acp] methyl ester. 3-Ketopimeloyl-[acp] methyl ester + NADPH + H+ <=> 3-Hydroxypimeloyl-[acp] methyl ester + NADP+ (R10120, EC 1.1.1.100). Catalysed by 3-oxoacyl-[acyl-carrier protein] reductase: BXY_48340.
8) 3-Hydroxypimeloyl-[acp] methyl ester => Enoylpimeloyl-[acp] methyl ester. Reaction R10121. No gene is listed for this step.
9) Enoylpimeloyl-[acp] methyl ester => Pimeloyl-[acyl-carrier protein] methyl ester. Enoylpimeloyl-[acp] methyl ester + NADPH + H+ <=> Pimeloyl-[acyl-carrier protein] methyl ester + NADP+ (R10122, EC 1.3.1.10). Catalysed by enoyl-[acyl-carrier protein] reductase I: BXY_32950.
10) Pimeloyl-[acyl-carrier protein] methyl ester => Pimeloyl-[acyl-carrier protein]. Pimeloyl-[acyl-carrier protein] methyl ester + H2O <=> Pimeloyl-[acyl-carrier protein] + Methanol (R09725, EC 3.1.1.85). Catalysed by pimeloyl-[acyl-carrier protein] methyl ester esterase: BXY_44470.

Riboflavin biosynthesis, plants and bacteria, GTP => riboflavin/FMN/FAD (module M00125, partly present)
1) GTP => 2,5-Diamino-6-(5-phospho-D-ribosylamino)pyrimidin-4(3H)-one. GTP + 4 H2O <=> Formate + 2,5-Diamino-6-(5-phospho-D-ribosylamino)pyrimidin-4(3H)-one + 2 Orthophosphate (R00425, EC 3.5.4.25). Catalysed by 3,4-dihydroxy 2-butanone 4-phosphate synthase / GTP cyclohydrolase II: BXY_09780.
2) 2,5-Diamino-6-(5-phospho-D-ribosylamino)pyrimidin-4(3H)-one => 5-Amino-6-(5'-phosphoribosylamino)uracil. 2,5-Diamino-6-(5-phospho-D-ribosylamino)pyrimidin-4(3H)-one + H2O <=> 5-Amino-6-(5'-phosphoribosylamino)uracil + Ammonia (R03459, EC 3.5.4.26). Catalysed by diaminohydroxyphosphoribosylaminopyrimidine deaminase / 5-amino-6-(5-phosphoribosylamino)uracil reductase: BXY_47890.
3) 5-Amino-6-(5'-phosphoribosylamino)uracil => 5-Amino-6-(5'-phospho-D-ribitylamino)uracil. 5-Amino-6-(5'-phospho-D-ribitylamino)uracil + NADP+ <=> 5-Amino-6-(5'-phosphoribosylamino)uracil + NADPH + H+ (R03458, EC 1.1.1.193). Catalysed by diaminohydroxyphosphoribosylaminopyrimidine deaminase / 5-amino-6-(5-phosphoribosylamino)uracil reductase: BXY_47890.
4) 5-Amino-6-(5'-phospho-D-ribitylamino)uracil => 5-Amino-6-(1-D-ribitylamino)uracil. 5-Amino-6-(5'-phospho-D-ribitylamino)uracil + H2O <=> 5-Amino-6-(1-D-ribitylamino)uracil + Orthophosphate (R07280, EC 3.1.3.104). Catalysed by 5-amino-6-(5-phospho-D-ribitylamino)uracil phosphatase: BXY_04220.
5) New starting compound: D-Ribulose 5-phosphate => L-3,4-Dihydroxybutan-2-one 4-phosphate. D-Ribulose 5-phosphate <=> L-3,4-Dihydroxybutan-2-one 4-phosphate + Formate (R07281, EC 4.1.99.12). Catalysed by 3,4-dihydroxy 2-butanone 4-phosphate synthase / GTP cyclohydrolase II: BXY_09780.
6) 5-Amino-6-(1-D-ribitylamino)uracil + L-3,4-Dihydroxybutan-2-one 4-phosphate => 6,7-Dimethyl-8-(D-ribityl)lumazine. 5-Amino-6-(1-D-ribitylamino)uracil + L-3,4-Dihydroxybutan-2-one 4-phosphate <=> 6,7-Dimethyl-8-(D-ribityl)lumazine + 2 H2O + Orthophosphate (R04457, EC 2.5.1.78). Catalysed by 6,7-dimethyl-8-ribityllumazine synthase: BXY_33370.
7) 6,7-Dimethyl-8-(D-ribityl)lumazine => Riboflavin. 2 6,7-Dimethyl-8-(D-ribityl)lumazine <=> Riboflavin + 5-Amino-6-(1-D-ribitylamino)uracil (R00066, EC 2.5.1.9). Catalysed by riboflavin synthase: BXY_42870.
8) Riboflavin => FMN. Reaction R00549. No gene is listed for this step.
9) FMN => FAD. Reaction R00161. No gene is listed for this step.

Thiamine biosynthesis, prokaryotes, AIR (+ DXP/tyrosine) => TMP/TPP (module M00127, partly present)
1) Sulfur-carrier protein => Adenylyl-[sulfur-carrier protein]. Reaction R07459. No gene is listed for this step.
2) Adenylyl-[sulfur-carrier protein] => Thiocarboxy-[sulfur-carrier protein]. Reaction R07461. No gene is listed for this step.
3) New starting compound: L-Tyrosine => Iminoglycine. L-Tyrosine + S-Adenosyl-L-methionine + Reduced acceptor <=> Iminoglycine + 4-Cresol + 5'-Deoxyadenosine + L-Methionine + Acceptor (R10246, EC 4.1.99.19). Catalysed by 2-iminoacetate synthase: BXY_02190, BXY_14840.
4) 1-Deoxy-D-xylulose 5-phosphate + Iminoglycine + Thiocarboxy-[sulfur-carrier protein] => 2-[(2R,5Z)-2-Carboxy-4-methylthiazol-5(2H)-ylidene]ethyl phosphate. 1-Deoxy-D-xylulose 5-phosphate + Iminoglycine + Thiocarboxy-[sulfur-carrier protein] <=> 2-[(2R,5Z)-2-Carboxy-4-methylthiazol-5(2H)-ylidene]ethyl phosphate + Sulfur-carrier protein + 2 H2O (R10247, EC 2.8.1.10). Catalysed by thiazole synthase: BXY_02210.
5) 2-[(2R,5Z)-2-Carboxy-4-methylthiazol-5(2H)-ylidene]ethyl phosphate => 2-(2-Carboxy-4-methylthiazol-5-yl)ethyl phosphate. Reaction R09977. No gene is listed for this step.
6) New starting compound: Aminoimidazole ribotide => 4-Amino-2-methyl-5-(phosphooxymethyl)pyrimidine. Aminoimidazole ribotide + S-Adenosyl-L-methionine <=> 4-Amino-2-methyl-5-(phosphooxymethyl)pyrimidine + 5'-Deoxyadenosine + L-Methionine + Formate + CO (R03472, EC 4.1.99.17). Catalysed by phosphomethylpyrimidine synthase: BXY_02200.
7) 4-Amino-2-methyl-5-(phosphooxymethyl)pyrimidine => 4-Amino-5-hydroxymethyl-2-methylpyrimidine diphosphate. ATP + 4-Amino-2-methyl-5-(phosphooxymethyl)pyrimidine <=> ADP + 4-Amino-5-hydroxymethyl-2-methylpyrimidine diphosphate (R04509, EC 2.7.4.7). Catalysed by hydroxymethylpyrimidine/phosphomethylpyrimidine kinase: BXY_06090.
8) 4-Amino-5-hydroxymethyl-2-methylpyrimidine diphosphate + 2-(2-Carboxy-4-methylthiazol-5-yl)ethyl phosphate => Thiamin monophosphate. 4-Amino-5-hydroxymethyl-2-methylpyrimidine diphosphate + 2-(2-Carboxy-4-methylthiazol-5-yl)ethyl phosphate <=> Thiamin monophosphate + Diphosphate + CO2 (R10712, EC 2.5.1.3). Catalysed by thiamine-phosphate pyrophosphorylase: BXY_02170, BXY_02220.
9) Thiamin monophosphate => Thiamin diphosphate. ATP + Thiamin monophosphate <=> ADP + Thiamin diphosphate (R00617, EC 2.7.4.16). Catalysed by thiamine-monophosphate kinase: BXY_17740.

De novo pyrimidine biosynthesis, glutamine (+ PRPP) => UMP (module M00051, partly present)
1) L-Glutamine => Carbamoyl phosphate. 2 ATP + L-Glutamine + HCO3- + H2O <=> 2 ADP + Orthophosphate + L-Glutamate + Carbamoyl phosphate (R00575, EC 6.3.5.5). Catalysed by carbamoyl-phosphate synthase large subunit: BXY_01210, BXY_47490; carbamoyl-phosphate synthase small subunit: BXY_01200.
2) Carbamoyl phosphate => N-Carbamoyl-L-aspartate. Carbamoyl phosphate + L-Aspartate <=> Orthophosphate + N-Carbamoyl-L-aspartate (R01397, EC 2.1.3.2). Catalysed by aspartate carbamoyltransferase catalytic subunit: BXY_02940; aspartate carbamoyltransferase regulatory subunit: BXY_02930.
3) N-Carbamoyl-L-aspartate => (S)-Dihydroorotate. Reaction R01993. No gene is listed for this step.
4) (S)-Dihydroorotate => Orotate. (S)-Dihydroorotate + Fumarate <=> Orotate + Succinate (R01867, EC 1.3.98.1). Catalysed by dihydroorotate dehydrogenase (fumarate): BXY_43000. Alternatively: (S)-Dihydroorotate + NAD+ <=> Orotate + H+ + NADH (R01869, EC 1.3.1.14). Catalysed by dihydroorotate dehydrogenase (NAD+) catalytic subunit: BXY_04760.
5) Orotate + 5-Phospho-alpha-D-ribose 1-diphosphate => Orotidine 5'-phosphate. Orotidine 5'-phosphate + Diphosphate <=> Orotate + 5-Phospho-alpha-D-ribose 1-diphosphate (R01870, EC 2.4.2.10). Catalysed by orotate phosphoribosyltransferase: BXY_47920.
6) Orotidine 5'-phosphate => UMP. Orotidine 5'-phosphate <=> UMP + CO2 (R00965, EC 4.1.1.23). Catalysed by orotidine-5'-phosphate decarboxylase: BXY_33100.

Menaquinone biosynthesis, chorismate (+ polyprenyl-PP) => menaquinol (module M00116, partly present)
1) Chorismate <=> Isochorismate. Reaction R01717. No gene is listed for this step.
2) Isochorismate => 2-Succinyl-5-enolpyruvyl-6-hydroxy-3-cyclohexene-1-carboxylate. Isochorismate + 2-Oxoglutarate <=> 2-Succinyl-5-enolpyruvyl-6-hydroxy-3-cyclohexene-1-carboxylate + CO2 (R08165, EC 2.2.1.9). Catalysed by 2-succinyl-5-enolpyruvyl-6-hydroxy-3-cyclohexene-1-carboxylate synthase: BXY_01590, BXY_40130, BXY_43220.
3) 2-Succinyl-5-enolpyruvyl-6-hydroxy-3-cyclohexene-1-carboxylate => (1R,6R)-6-Hydroxy-2-succinylcyclohexa-2,4-diene-1-carboxylate. Reaction R08166. No gene is listed for this step.
4) (1R,6R)-6-Hydroxy-2-succinylcyclohexa-2,4-diene-1-carboxylate => 2-Succinylbenzoate. 2-Succinylbenzoate + H2O <=> (1R,6R)-6-Hydroxy-2-succinylcyclohexa-2,4-diene-1-carboxylate (R04031, EC 4.2.1.113). Catalysed by o-succinylbenzoate synthase: BXY_40150.
5) 2-Succinylbenzoate => 2-Succinylbenzoyl-CoA. ATP + 2-Succinylbenzoate + CoA <=> AMP + Diphosphate + 2-Succinylbenzoyl-CoA (R04030, EC 6.2.1.26). Catalysed by o-succinylbenzoate---CoA ligase: BXY_40160.
6) 2-Succinylbenzoyl-CoA => 1,4-Dihydroxy-2-naphthoyl-CoA. 2-Succinylbenzoyl-CoA <=> 1,4-Dihydroxy-2-naphthoyl-CoA + H2O (R07263, EC 4.1.3.36). Catalysed by naphthoate synthase: BXY_40140.
7) 1,4-Dihydroxy-2-naphthoyl-CoA => 1,4-Dihydroxy-2-naphthoate. Reaction R07262. No gene is listed for this step.
8) 1,4-Dihydroxy-2-naphthoate + all-trans-Polyprenyl diphosphate => Demethylmenaquinol. all-trans-Polyprenyl diphosphate + 1,4-Dihydroxy-2-naphthoate <=> Demethylmenaquinol + Diphosphate + CO2 (R10757, EC 2.5.1.74). Catalysed by 1,4-dihydroxy-2-naphthoate polyprenyltransferase: BXY_13570.
9) Demethylmenaquinol => Menaquinol. Demethylmenaquinol + S-Adenosyl-L-methionine <=> Menaquinol + S-Adenosyl-L-homocysteine (R09736, EC 2.1.1.163). Catalysed by demethylmenaquinone methyltransferase / 2-methoxy-6-polyprenyl-1,4-benzoquinol methylase: BXY_33200.

Pyrimidine ribonucleotide biosynthesis, UMP => UDP/UTP,CDP/CTP (module M00052, partly present)
1) UMP <=> UDP. ATP + UMP <=> ADP + UDP (R00158, EC 2.7.4.22). Catalysed by uridylate kinase: BXY_10660.
2) UDP <=> UTP. ATP + UDP <=> ADP + UTP (R00156, EC 2.7.4.6). Catalysed by nucleoside-diphosphate kinase: BXY_30360.
3) UTP => CTP. Reaction R00571 or R00573. No gene is listed for this step.
4) CTP <=> CDP. ATP + CDP <=> ADP + CTP (R00570, EC 2.7.4.6). Catalysed by nucleoside-diphosphate kinase: BXY_30360.

Further reactions
* L-Glutamate => L-Glutamyl-tRNA(Glu). tRNA(Glu) + L-Glutamate + ATP <=> L-Glutamyl-tRNA(Glu) + Diphosphate + AMP (R05578, EC 6.1.1.17). Catalysed by glutamyl-tRNA synthetase: BXY_18730.
* Uroporphyrinogen III => Coproporphyrinogen III. Uroporphyrinogen III <=> Coproporphyrinogen III + 4 CO2 (R03197, EC 4.1.1.37). Catalysed by uroporphyrinogen decarboxylase: BXY_15530.
* Coproporphyrinogen III => Protoporphyrinogen IX. Coproporphyrinogen III + 2 S-Adenosyl-L-methionine <=> Protoporphyrinogen IX + 2 CO2 + 2 L-Methionine + 2 5'-Deoxyadenosine (R06895, EC 1.3.98.3). Catalysed by oxygen-independent coproporphyrinogen III oxidase: BXY_43630.
* Protoporphyrinogen IX => Protoporphyrin. Protoporphyrinogen IX + 3 Quinone <=> Protoporphyrin + 3 Hydroquinone (R09489, EC 1.3.5.3). Catalysed by menaquinone-dependent protoporphyrinogen oxidase: BXY_10310.
* 2-Methoxy-6-all-trans-polyprenyl-1,4-benzoquinol => 5-Methoxy-2-methyl-3-(all-trans-polyprenyl)benzene-1,4-diol. S-Adenosyl-L-methionine + 2-Methoxy-6-all-trans-polyprenyl-1,4-benzoquinol <=> S-Adenosyl-L-homocysteine + 5-Methoxy-2-methyl-3-(all-trans-polyprenyl)benzene-1,4-diol (R09737, EC 2.1.1.201). Catalysed by demethylmenaquinone methyltransferase / 2-methoxy-6-polyprenyl-1,4-benzoquinol methylase: BXY_33200.
* Cob(II)yrinate a,c diamide => Adenosyl cobyrinate a,c diamide. 2 ATP + 2 Cob(II)yrinate a,c diamide + [Reduced NADPH---hemoprotein reductase] <=> 2 Triphosphate + 2 Adenosyl cobyrinate a,c diamide + [Oxidized NADPH---hemoprotein reductase] (R12184, EC 2.5.1.17). Catalysed by cob(I)alamin adenosyltransferase: BXY_19060.
* D-Fructose 6-phosphate => D-Mannose 6-phosphate. D-Mannose 6-phosphate <=> D-Fructose 6-phosphate (R00772, EC 5.3.1.8). Catalysed by mannose-6-phosphate isomerase: BXY_15760.
* UDP-glucose => UDP-glucuronate. UDP-glucose + H2O + 2 NAD+ <=> UDP-glucuronate + 2 NADH + 2 H+ (R00286, EC 1.1.1.22). Catalysed by UDPglucose 6-dehydrogenase: BXY_03150, BXY_05490, BXY_15950.
* beta-D-Glucuronoside => D-Glucuronate. H2O + beta-D-Glucuronoside <=> D-Glucuronate + Alcohol (R01478, EC 3.2.1.31). Catalysed by beta-glucuronidase: BXY_20020.
* 2-Oxo-3-hydroxy-4-phosphobutanoate <=> O-Phospho-4-hydroxy-L-threonine. O-Phospho-4-hydroxy-L-threonine + 2-Oxoglutarate <=> 2-Oxo-3-hydroxy-4-phosphobutanoate + L-Glutamate (R05085, EC 2.6.1.52). Catalysed by phosphoserine aminotransferase: BXY_07320.
* 3-Amino-2-oxopropyl phosphate => Pyridoxine phosphate. 3-Amino-2-oxopropyl phosphate + 1-Deoxy-D-xylulose 5-phosphate <=> Pyridoxine phosphate + Orthophosphate + 2 H2O (R05838, EC 2.6.99.2). Catalysed by pyridoxine 5-phosphate synthase: BXY_30290.
* Pyridoxine phosphate => Pyridoxal phosphate. Pyridoxine phosphate + Oxygen <=> Hydrogen peroxide + Pyridoxal phosphate (R00278, EC 1.4.3.5). Catalysed by pyridoxamine 5'-phosphate oxidase: BXY_45830.
* Thiamin monophosphate => Thiamine. Thiamin monophosphate + H2O <=> Thiamine + Orthophosphate (R02135, EC 3.1.3.1). Catalysed by alkaline phosphatase: BXY_22530, BXY_30600, BXY_47680.
* Thiamine => Thiamin diphosphate. ATP + Thiamine <=> AMP + Thiamin diphosphate (R00619, EC 2.7.6.2). Catalysed by thiamine pyrophosphokinase: BXY_09940.
* (5-Formylfuran-3-yl)methyl phosphate => [5-(Aminomethyl)furan-3-yl]methyl phosphate. (5-Formylfuran-3-yl)methyl phosphate + L-Alanine <=> [5-(Aminomethyl)furan-3-yl]methyl phosphate + Pyruvate (R11038, EC 2.6.1.108). Catalysed by (5-formylfuran-3-yl)methyl phosphate transaminase: BXY_47810.
* 8-Amino-7-(carboxyamino)nonanoate => Dethiobiotin. 8-Amino-7-(carboxyamino)nonanoate + ATP <=> Dethiobiotin + ADP + Orthophosphate (R12934, EC 6.3.3.3). Catalysed by dethiobiotin synthetase: BXY_44490.
* Chorismate => 4-Amino-4-deoxychorismate. Chorismate + L-Glutamine <=> 4-Amino-4-deoxychorismate + L-Glutamate (R01716, EC 2.6.1.85). Catalysed by para-aminobenzoate synthetase component I: BXY_03340.
* 4-Amino-4-deoxychorismate => 4-Aminobenzoate. 4-Amino-4-deoxychorismate <=> 4-Aminobenzoate + Pyruvate (R05553, EC 4.1.3.38). Catalysed by 4-amino-4-deoxychorismate lyase: BXY_03350.
* GTP => 7,8-Dihydroneopterin 3'-triphosphate. GTP + H2O <=> 7,8-Dihydroneopterin 3'-triphosphate + Formate (R00424, EC 3.5.4.16). Catalysed by GTP cyclohydrolase IA: BXY_30420.
* 7,8-Dihydroneopterin 3'-triphosphate => 6-Pyruvoyltetrahydropterin. 7,8-Dihydroneopterin 3'-triphosphate <=> 6-Pyruvoyltetrahydropterin + Triphosphate (R04286, EC 4.2.3.12). Catalysed by 6-pyruvoyltetrahydropterin/6-carboxytetrahydropterin synthase: BXY_24500, BXY_35630.
* 4-Methyl-5-(2-phosphooxyethyl)thiazole + 4-Amino-5-hydroxymethyl-2-methylpyrimidine diphosphate => Thiamin monophosphate. 4-Amino-5-hydroxymethyl-2-methylpyrimidine diphosphate + 4-Methyl-5-(2-phosphooxyethyl)thiazole <=> Diphosphate + Thiamin monophosphate (R03223, EC 2.5.1.3). Catalysed by thiamine-phosphate pyrophosphorylase: BXY_02170, BXY_02220.
* NAD+ => NADP+. ATP + NAD+ <=> ADP + NADP+ (R00104, EC 2.7.1.23). Catalysed by NAD+ kinase: BXY_30280.
* Dihydrofolate <=> Folate. Dihydrofolate + NAD+ <=> Folate + NADH + H+ (R02235, EC 1.5.1.3). Catalysed by dihydrofolate reductase: BXY_12560.
* Folate => Tetrahydrofolate. Tetrahydrofolate + 2 NAD+ <=> Folate + 2 NADH + 2 H+ (R00937, EC 1.5.1.3). Catalysed by dihydrofolate reductase: BXY_12560.
* Tetrahydrofolate <=> THF-L-glutamate. ATP + Tetrahydrofolate + L-Glutamate <=> ADP + Orthophosphate + THF-L-glutamate (R00942, EC 6.3.2.17). Catalysed by dihydrofolate synthase / folylpolyglutamate synthase: BXY_43020.
* Folate => Tetrahydrofolate. Tetrahydrofolate + 2 NADP+ <=> Folate + 2 NADPH + 2 H+ (R00940, EC 1.5.1.3). Catalysed by dihydrofolate reductase: BXY_12560.
* Dihydrofolate <=> Folate. Dihydrofolate + NADP+ <=> Folate + NADPH + H+ (R02236, EC 1.5.1.3). Catalysed by dihydrofolate reductase: BXY_12560.
* UDP-glucuronate <=> UDP-D-galacturonate (R01385, EC 5.1.3.6). Catalysed by UDP-glucuronate 4-epimerase: BXY_03140, BXY_08450.
* 4-Amino-5-hydroxymethyl-2-methylpyrimidine => 4-Amino-2-methyl-5-(phosphooxymethyl)pyrimidine. ATP + 4-Amino-5-hydroxymethyl-2-methylpyrimidine <=> ADP + 4-Amino-2-methyl-5-(phosphooxymethyl)pyrimidine (R03471, EC 2.7.1.49). Catalysed by hydroxymethylpyrimidine/phosphomethylpyrimidine kinase: BXY_06090.
* Enzyme N6-(dihydrolipoyl)lysine <=> Enzyme N6-(lipoyl)lysine. Enzyme N6-(dihydrolipoyl)lysine + NAD+ <=> Enzyme N6-(lipoyl)lysine + NADH + H+ (R07618, EC 1.8.1.4). Catalysed by dihydrolipoyl dehydrogenase: BXY_15190, BXY_23280.
* Pyridoxal <=> Pyridoxal phosphate. ATP + Pyridoxal <=> ADP + Pyridoxal phosphate (R00174, EC 2.7.1.35). Catalysed by pyridoxine kinase: BXY_35680.
* L-Methionine => S-Adenosyl-L-methionine. Orthophosphate + Diphosphate + S-Adenosyl-L-methionine <=> ATP + L-Methionine + H2O (R00177, EC 2.5.1.6). Catalysed by S-adenosylmethionine synthetase: BXY_23560.
* Nicotinate => Nicotinate D-ribonucleotide. Nicotinate D-ribonucleotide + Diphosphate + ADP + Orthophosphate <=> Nicotinate + 5-Phospho-alpha-D-ribose 1-diphosphate + ATP + H2O + H+ (R01724, EC 6.3.4.21). Catalysed by nicotinate phosphoribosyltransferase: BXY_14090.
* Cob(I)alamin => Cobamide coenzyme. ATP + Cob(I)alamin <=> Triphosphate + Cobamide coenzyme (R01492, EC 2.5.1.17). Catalysed by cob(I)alamin adenosyltransferase: BXY_19060.
* Pyridoxine <=> Pyridoxine phosphate. ATP + Pyridoxine <=> ADP + Pyridoxine phosphate (R01909, EC 2.7.1.35). Catalysed by pyridoxine kinase: BXY_35680.
* Octanoic acid => [Lipoyl-carrier protein E2]-N6-octanoyl-L-lysine. ATP + Octanoic acid + Lipoyl-carrier protein E2 <=> [Lipoyl-carrier protein E2]-N6-octanoyl-L-lysine + AMP + Diphosphate (R12429, EC 6.3.1.20). Catalysed by lipoate---protein ligase: BXY_15200.
* 7,8-Dihydrobiopterin => Tetrahydrobiopterin. Tetrahydrobiopterin + NADP+ <=> 7,8-Dihydrobiopterin + NADPH + H+ (R11765, EC 1.5.1.3). Catalysed by dihydrofolate reductase: BXY_12560.
* THF-polyglutamate <=> THF-polyglutamate. ATP + THF-polyglutamate(n) + L-Glutamate <=> ADP + Orthophosphate + THF-polyglutamate(n+1) (R04241, EC 6.3.2.17). Catalysed by dihydrofolate synthase / folylpolyglutamate synthase: BXY_43020.

Modules complete in this genome
* Tetrahydrofolate biosynthesis, GTP => THF (M00126)
* Adenine ribonucleotide biosynthesis, IMP => ADP,ATP (M00049)
* C1-unit interconversion, prokaryotes (M00140)
* NAD biosynthesis, aspartate => quinolinate => NAD (M00115)
* Pantothenate biosynthesis, valine/L-aspartate => pantothenate (M00119)
* Coenzyme A biosynthesis, pantothenate => CoA (M00120)
* Biotin biosynthesis, pimeloyl-ACP/CoA => biotin (M00123)
* Lipoic acid biosynthesis, plants and bacteria, octanoyl-ACP => dihydrolipoyl-E2/H (M00881)
